One subsystem of AGORA2 Clostridium bolteae 90B3, a genome-scale metabolic model of Clostridium bolteae 90B3, version 2.01: 3 reactions and 2 genes.

1. Benzyl alcohol dehydrogenase
   3-Methylbenzyl alcohol + Nicotinamide adenine dinucleotide ⇌ 3-Methylbenzaldehyde + proton + Nicotinamide adenine dinucleotide - reduced  (cytosol)
   Genes: WP_002575719.1

2. Benzyl alcohol:NAD+ oxidoreductase
   Hydroxymethylbenzene|Phenylcarbinol|Phenylmethanol|Benzenemethanol|alpha-Hydroxytoluene|Benzyl alcohol + Nicotinamide adenine dinucleotide ⇌ Benzaldehyde + proton + Nicotinamide adenine dinucleotide - reduced  (cytosol)
   Genes: WP_002575719.1

3. 4-Carboxymethyl-4-methylbut-2-en-1,4-olide methylmutase
   4-Methylmuconolactone ⇌ 3-Methylmuconolactone  (cytosol)
   Genes: WP_002575282.1

Genes: WP_002575719.1, WP_002575282.1

Subsystem: Toluene degradation